Cardiolipin Biosynthesis CL(i-15:0/17:0/17:0/i-22:0) (SMP0691368)

Organism: Rattus norvegicus
Category: Metabolite Pathway / Metabolic
Propagated by homology from SMP0237609

Description:
Cardiolipin (CL) is an important component of the inner mitochondrial membrane where it constitutes about 20% of the total lipid composition. It is essential for the optimal function of numerous enzymes that are involved in mitochondrial energy metabolism (Wikipedia). Cardiolipin biosynthesis occurs mainly in the mitochondria, but there also exists an alternative synthesis route for CDP-diacylglycerol that takes place in the endoplasmic reticulum. This second route may supplement this pathway. All membrane-localized enzymes are coloured dark green in the image. First, dihydroxyacetone phosphate (or glycerone phosphate) from glycolysis is used by the cytosolic enzyme glycerol-3-phosphate dehydrogenase [NAD(+)] to synthesize sn-glycerol 3-phosphate. Second, the mitochondrial outer membrane enzyme glycerol-3-phosphate acyltransferase esterifies an acyl-group to the sn-1 position of sn-glycerol 3-phosphate to form 1-acyl-sn-glycerol 3-phosphate (lysophosphatidic acid or LPA). Third, the enzyme 1-acyl-sn-glycerol-3-phosphate acyltransferase converts LPA into phosphatidic acid (PA or 1,2-diacyl-sn-glycerol 3-phosphate) by esterifying an acyl-group to the sn-2 position of the glycerol backbone. PA is then transferred to the inner mitochondrial membrane to continue cardiolipin synthesis. Fourth, magnesium-dependent phosphatidate cytidylyltransferase catalyzes the conversion of PA into CDP-diacylglycerol. Fifth, CDP-diacylglycerol--glycerol-3-phosphate 3-phosphatidyltransferase synthesizes phosphatidylglycerophosphate (PGP). Sixth, phosphatidylglycerophosphatase and protein-tyrosine phosphatase dephosphorylates PGP to form phosphatidylglycerol (PG). Last, cardiolipin synthase catalyzes the synthesis of cardiolipin by transferring a phosphatidyl group from a second CDP-diacylglycerol to PG. It requires a divalent metal cation cofactor.

References:
PMID 15057822, PMID 22673903, PMID 15489334, PMID 15632090